# Metabolic pathways - Pseudomonas donghuensis (part 6 of 10)
KEGG pathway pdw01100
Organism: Pseudomonas donghuensis (Prokaryotes > Bacteria > other Gammaproteobacteria > Pseudomonas)
Projected from a reference pathway through KEGG orthologs, so not all of it need apply to this organism.

[Thiamine biosynthesis, prokaryotes, AIR (+ DXP/glycine) => TMP/TPP (module M00895, partly present)]
(9) Thiamin monophosphate <=> Thiamin diphosphate. ATP + Thiamin monophosphate <=> ADP + Thiamin diphosphate (R00617, EC 2.7.4.16). Catalysed by thiamine-monophosphate kinase: thiL (BV82_4986).

[De novo pyrimidine biosynthesis, glutamine (+ PRPP) => UMP (module M00051, partly present)]
(1) L-Glutamine <=> Carbamoyl phosphate. 2 ATP + L-Glutamine + HCO3- + H2O <=> 2 ADP + Orthophosphate + L-Glutamate + Carbamoyl phosphate (R00575, EC 6.3.5.5). Catalysed by carbamoyl-phosphate synthase large subunit: carB (BV82_4862); carbamoyl-phosphate synthase small subunit: carA (BV82_4863).
(2) Carbamoyl phosphate <=> N-Carbamoyl-L-aspartate. Carbamoyl phosphate + L-Aspartate <=> Orthophosphate + N-Carbamoyl-L-aspartate (R01397, EC 2.1.3.2). Catalysed by aspartate carbamoyltransferase catalytic subunit: BV82_2665.
(3) N-Carbamoyl-L-aspartate <=> (S)-Dihydroorotate. (S)-Dihydroorotate + H2O <=> N-Carbamoyl-L-aspartate (R01993, EC 3.5.2.3). Catalysed by dihydroorotase: BV82_2664, pyrC (BV82_4415).
(4) (S)-Dihydroorotate <=> Orotate. (S)-Dihydroorotate + Quinone <=> Orotate + Hydroquinone (R01868, EC 1.3.5.2). Catalysed by dihydroorotate dehydrogenase: BV82_3956.
(5) Orotate + 5-Phospho-alpha-D-ribose 1-diphosphate <=> Orotidine 5'-phosphate. Orotidine 5'-phosphate + Diphosphate <=> Orotate + 5-Phospho-alpha-D-ribose 1-diphosphate (R01870, EC 2.4.2.10). Catalysed by orotate phosphoribosyltransferase: pyrE (BV82_2174).
(6) Orotidine 5'-phosphate <=> UMP. Orotidine 5'-phosphate <=> UMP + CO2 (R00965, EC 4.1.1.23). Catalysed by orotidine-5'-phosphate decarboxylase: pyrF (BV82_4160).

[Formaldehyde assimilation, serine pathway (module M00346, partly present)]
(1) Glycine <=> L-Serine. Reaction R00945 (BV82_0066, BV82_1816, BV82_5201), as in step 4 of module M00975.
(2) L-Serine <=> Hydroxypyruvate. Reaction R00588. No gene is listed for this step.
(3) Hydroxypyruvate <=> D-Glycerate. D-Glycerate + NAD+ <=> Hydroxypyruvate + NADH + H+ (R01388, EC 1.1.1.29, 1.1.1.81). Catalysed by glycerate dehydrogenase: BV82_0143; glyoxylate/hydroxypyruvate/2-ketogluconate reductase: BV82_4725.
(4) D-Glycerate <=> 2-Phospho-D-glycerate. D-Glycerate + ATP <=> 2-Phospho-D-glycerate + ADP (R08572, EC 2.7.1.165). Catalysed by glycerate 2-kinase: BV82_2986; glycerate 2-kinase: BV82_0948.
(5) 2-Phospho-D-glycerate <=> Phosphoenolpyruvate. Reaction R00658 (eno), as in step 2 of module M00003.
(6) Phosphoenolpyruvate <=> Oxaloacetate. Reaction R00345 (ppc), as in step 3 of module M00173.
(7) Oxaloacetate <=> (S)-Malate. Reaction R00342. No gene is listed for this step.
(8) (S)-Malate <=> L-Malyl-CoA. Reaction R01256. No gene is listed for this step.
(9) L-Malyl-CoA <=> Glyoxylate. Reaction R00473. No gene is listed for this step.
(10) Glyoxylate <=> Glycine. Reaction R00588. No gene is listed for this step.

[Glyoxylate cycle (module M00012, partly present)]
(1) Acetyl-CoA + Oxaloacetate <=> Citrate. Reaction R00351 (gltA, prpC), as in step 1 of module M00009.
(2) Citrate <=> cis-Aconitate. Reaction R01325 (acnA, acnB), as in step 2 of module M00009.
(3) cis-Aconitate <=> Isocitrate. Reaction R01900 (acnA, acnB), as in step 2 of module M00009.
(4) Isocitrate <=> Glyoxylate. Isocitrate <=> Succinate + Glyoxylate (R00479, EC 4.1.3.1). Catalysed by isocitrate/methylisocitrate lyase: aceA.
(5) Acetyl-CoA + Glyoxylate <=> (S)-Malate. (S)-Malate + CoA <=> Acetyl-CoA + H2O + Glyoxylate (R00472, EC 2.3.3.9). Catalysed by malate synthase: BV82_1859.
(6) (S)-Malate <=> Oxaloacetate. Reaction R00342. No gene is listed for this step.

[Trehalose biosynthesis, D-glucose-1P => trehalose (module M00565, partly present)]
(1) D-Glucose 1-phosphate <=> ADP-glucose. Reaction R00948. No gene is listed for this step.
(2) ADP-glucose <=> Amylose. ADP-glucose + Amylose <=> ADP + Amylose (R02421, EC 2.4.1.21). Catalysed by starch synthase: glgA (BV82_2114).
(3) Amylose <=> Starch (R02110, EC 2.4.1.18). Catalysed by 1,4-alpha-glucan branching enzyme: glgB (BV82_2123).
(4) Starch <=> Maltodextrin. Starch + n H2O <=> (n+1) Maltodextrin (R11261, EC 3.2.1.68). Catalysed by isoamylase: glgX (BV82_2120).
(5) Maltodextrin <=> 1-alpha-D-[(1->4)-alpha-D-Glucosyl](n-1)-alpha-D-glucopyranoside (R01824, EC 5.4.99.15). Catalysed by (1->4)-alpha-D-glucan 1-alpha-D-glucosylmutase: BV82_2117.
(6) 1-alpha-D-[(1->4)-alpha-D-Glucosyl](n-1)-alpha-D-glucopyranoside <=> alpha,alpha-Trehalose. 1-alpha-D-[(1->4)-alpha-D-Glucosyl](n-1)-alpha-D-glucopyranoside + H2O <=> alpha,alpha-Trehalose + Maltodextrin (R11256, EC 3.2.1.141). Catalysed by maltooligosyltrehalose trehalohydrolase: treZ (BV82_2115).

[Lysine degradation, bacteria, L-lysine => succinate (module M00956, partly present)]
(1) L-Lysine <=> Cadaverine. Reaction R00462. No gene is listed for this step.
(2) Cadaverine <=> 5-Aminopentanal. Cadaverine + 2-Oxoglutarate <=> 5-Aminopentanal + L-Glutamate (R12214, EC 2.6.1.82). Catalysed by putrescine aminotransferase: BV82_4237.
(3) 5-Aminopentanal <=> 5-Aminopentanoate. 5-Aminopentanal + NAD+ + H2O <=> 5-Aminopentanoate + NADH + H+ (R12215, EC 1.2.1.19). Catalysed by aminobutyraldehyde dehydrogenase: BV82_0476.
(4) 5-Aminopentanoate <=> 5-Oxopentanoate. Reaction R02274 (gabT), as in step 3 of module M00957.
(5) 5-Oxopentanoate <=> Glutarate. Reaction R02401 (gabD), as in step 4 of module M00957.
(6) Glutarate + 2-Oxoglutarate <=> (S)-2-Hydroxyglutarate + Succinate. Reaction R12216. No gene is listed for this step.
(7) (S)-2-Hydroxyglutarate <=> 2-Oxoglutarate. Reaction R12217 (lhgO), as in step 6 of module M00957.

[GABA (gamma-Aminobutyrate) shunt (module M00027, partly present)]
(1) L-Glutamate <=> 4-Aminobutanoate. Reaction R00261. No gene is listed for this step.
(2) 4-Aminobutanoate <=> Succinate semialdehyde. 4-Aminobutanoate + 2-Oxoglutarate <=> Succinate semialdehyde + L-Glutamate (R01648, EC 2.6.1.19). Catalysed by 5-aminovalerate/4-aminobutyrate aminotransferase: gabT. Alternatively: 4-Aminobutanoate + Pyruvate <=> Succinate semialdehyde + L-Alanine (R10178, EC 2.6.1.96). Catalysed by 4-aminobutyrate---pyruvate transaminase: BV82_3290.
(3) Succinate semialdehyde <=> Succinate. Succinate semialdehyde + NAD+ + H2O <=> Succinate + NADH + H+ (R00713, EC 1.2.1.16, 1.2.1.24). Catalysed by succinate-semialdehyde dehydrogenase / glutarate-semialdehyde dehydrogenase: gabD; succinate-semialdehyde dehydrogenase: BV82_5166. Alternatively: Succinate semialdehyde + NADP+ + H2O <=> Succinate + NADPH + H+ (R00714, EC 1.2.1.16, 1.2.1.79). Catalysed by succinate-semialdehyde dehydrogenase / glutarate-semialdehyde dehydrogenase: gabD; succinate-semialdehyde dehydrogenase: BV82_5166.

[Pantothenate biosynthesis, valine/L-aspartate => pantothenate (module M00119, partly present)]
(1) L-Valine <=> 3-Methyl-2-oxobutanoic acid. Reaction R01214 (BV82_3793), as in step 5 of module M00019.
(2) 3-Methyl-2-oxobutanoic acid <=> 2-Dehydropantoate. 5,10-Methylenetetrahydrofolate + 3-Methyl-2-oxobutanoic acid + H2O <=> Tetrahydrofolate + 2-Dehydropantoate (R01226, EC 2.1.2.11). Catalysed by 3-methyl-2-oxobutanoate hydroxymethyltransferase: panB (BV82_1889), panB (BV82_4835).
(3) 2-Dehydropantoate <=> (R)-Pantoate. (R)-Pantoate + NADP+ <=> 2-Dehydropantoate + NADPH + H+ (R02472, EC 1.1.1.169). Catalysed by 2-dehydropantoate 2-reductase: BV82_3828, BV82_4622.
(4) New starting compound: L-Aspartate <=> beta-Alanine. Reaction R00489. No gene is listed for this step.
(5) (R)-Pantoate + beta-Alanine <=> Pantothenate. ATP + (R)-Pantoate + beta-Alanine <=> AMP + Diphosphate + Pantothenate (R02473, EC 6.3.2.1). Catalysed by pantoate--beta-alanine ligase: BV82_4836.

[Denitrification, nitrate => nitrogen (module M00529, partly present)]
(1) Nitrate <=> Nitrite. Reaction R00798 (BV82_3226, narH, narI), as in step 1 of module M00530.
(2) Nitrite <=> Nitric oxide. Nitric oxide + H2O + Ferricytochrome c <=> Nitrite + Ferrocytochrome c + H+ (R00783, EC 1.7.2.1). Catalysed by nitrite reductase (NO-forming) / hydroxylamine reductase: BV82_3250. Alternatively: Nitric oxide + H2O + Oxidized azurin <=> Nitrite + Reduced azurin + H+ (R00785, EC 1.7.2.1). Catalysed by nitrite reductase (NO-forming) / hydroxylamine reductase: BV82_3250.
(3) Nitric oxide <=> Nitrous oxide. 2 Nitric oxide + 2 Ferrocytochrome c + 2 H+ <=> Nitrous oxide + 2 Ferricytochrome c + H2O (R00294, EC 1.7.2.5). Catalysed by nitric oxide reductase subunit C: BV82_3246; nitric oxide reductase subunit B: BV82_3245.
(4) Nitrous oxide <=> Nitrogen. Reaction R02804. No gene is listed for this step.

[Purine degradation, xanthine => urea (module M00546, partly present)]
(1) Xanthine <=> Urate. Reaction R02103 (xdhA, xdhB), as in step 7 of module M00958.
(2) Urate <=> 5-Hydroxyisourate. Reaction R02106 or R09514. No gene is listed for this step.
(3) 5-Hydroxyisourate <=> 5-Hydroxy-2-oxo-4-ureido-2,5-dihydro-1H-imidazole-5-carboxylate. 5-Hydroxyisourate + H2O <=> 5-Hydroxy-2-oxo-4-ureido-2,5-dihydro-1H-imidazole-5-carboxylate (R06601, EC 3.5.2.17). Catalysed by 5-hydroxyisourate hydrolase: uraH (BV82_0962).
(4) 5-Hydroxy-2-oxo-4-ureido-2,5-dihydro-1H-imidazole-5-carboxylate <=> (S)-Allantoin. 5-Hydroxy-2-oxo-4-ureido-2,5-dihydro-1H-imidazole-5-carboxylate <=> (S)-Allantoin + CO2 (R06604, EC 4.1.1.97). Catalysed by 2-oxo-4-hydroxy-4-carboxy-5-ureidoimidazoline decarboxylase: uraD (BV82_0960).
(5) (S)-Allantoin <=> Allantoate. (S)-Allantoin + H2O <=> Allantoate (R02425, EC 3.5.2.5). Catalysed by allantoinase: puuE (BV82_0961).
(6) Allantoate <=> Urea. Reaction R02422. No gene is listed for this step.

[C10-C20 isoprenoid biosynthesis, bacteria (module M00364, partly present)]
(1) Dimethylallyl diphosphate + Isopentenyl diphosphate <=> Geranyl diphosphate. Dimethylallyl diphosphate + Isopentenyl diphosphate <=> Diphosphate + Geranyl diphosphate (R01658, EC 2.5.1.1). Catalysed by geranylgeranyl diphosphate synthase, type II: ispA (BV82_4978).
(2) Geranyl diphosphate + Isopentenyl diphosphate <=> trans,trans-Farnesyl diphosphate. Geranyl diphosphate + Isopentenyl diphosphate <=> Diphosphate + trans,trans-Farnesyl diphosphate (R02003, EC 2.5.1.10). Catalysed by geranylgeranyl diphosphate synthase, type II: ispA.
(3) trans,trans-Farnesyl diphosphate + Isopentenyl diphosphate <=> Geranylgeranyl diphosphate. trans,trans-Farnesyl diphosphate + Isopentenyl diphosphate <=> Diphosphate + Geranylgeranyl diphosphate (R02061, EC 2.5.1.29). Catalysed by geranylgeranyl diphosphate synthase, type II: ispA.

[Methionine degradation (module M00035, partly present)]
(1) L-Methionine <=> S-Adenosyl-L-methionine. Orthophosphate + Diphosphate + S-Adenosyl-L-methionine <=> ATP + L-Methionine + H2O (R00177, EC 2.5.1.6). Catalysed by S-adenosylmethionine synthetase: BV82_2700.
(2) S-Adenosyl-L-methionine <=> S-Adenosyl-L-homocysteine. Reaction R04858. No gene is listed for this step.
(3) S-Adenosyl-L-homocysteine <=> L-Homocysteine. S-Adenosyl-L-homocysteine + H2O <=> Adenosine + L-Homocysteine (R00192, EC 3.13.2.1). Catalysed by adenosylhomocysteinase: BV82_2689.
(4) L-Serine + L-Homocysteine <=> L-Cystathionine. Reaction R01290 (BV82_3029), as in step 1 of module M00338.

[GABA biosynthesis, prokaryotes, putrescine => GABA (module M00136, partly present)]
(1) Putrescine <=> gamma-L-Glutamylputrescine. Reaction R07414. No gene is listed for this step.
(2) gamma-L-Glutamylputrescine <=> gamma-Glutamyl-gamma-aminobutyraldehyde. gamma-L-Glutamylputrescine + H2O + Oxygen <=> gamma-Glutamyl-gamma-aminobutyraldehyde + Ammonia + Hydrogen peroxide (R07415, EC 1.4.3.-). Catalysed by gamma-glutamylputrescine oxidase: BV82_0633, BV82_0723, BV82_2156, BV82_3356, BV82_3729.
(3) gamma-Glutamyl-gamma-aminobutyraldehyde <=> 4-(L-gamma-Glutamylamino)butanoate. gamma-Glutamyl-gamma-aminobutyraldehyde + NAD+ + H2O <=> 4-(L-gamma-Glutamylamino)butanoate + NADH + H+ (R07417, EC 1.2.1.99). Catalysed by 4-(gamma-glutamylamino)butanal dehydrogenase: BV82_2978. Alternatively: gamma-Glutamyl-gamma-aminobutyraldehyde + NADP+ + H2O <=> 4-(L-gamma-Glutamylamino)butanoate + NADPH + H+ (R07418, EC 1.2.1.99). Catalysed by 4-(gamma-glutamylamino)butanal dehydrogenase: BV82_2978.
(4) 4-(L-gamma-Glutamylamino)butanoate <=> 4-Aminobutanoate. Reaction R07419. No gene is listed for this step.

[C1-unit interconversion, prokaryotes (module M00140, partly present)]
(1) Tetrahydrofolate <=> 5,10-Methylenetetrahydrofolate. Reaction R00945 (BV82_0066, BV82_1816, BV82_5201), as in step 4 of module M00975.
(2) 5,10-Methylenetetrahydrofolate <=> 5,10-Methenyltetrahydrofolate. 5,10-Methylenetetrahydrofolate + NADP+ <=> 5,10-Methenyltetrahydrofolate + NADPH (R01220, EC 1.5.1.5). Catalysed by methylenetetrahydrofolate dehydrogenase (NADP+) / methenyltetrahydrofolate cyclohydrolase: folD (BV82_1084).
(3) 5,10-Methenyltetrahydrofolate <=> 10-Formyltetrahydrofolate. 5,10-Methenyltetrahydrofolate + H2O <=> 10-Formyltetrahydrofolate + H+ (R01655, EC 3.5.4.9). Catalysed by methylenetetrahydrofolate dehydrogenase (NADP+) / methenyltetrahydrofolate cyclohydrolase: folD.
(4) 10-Formyltetrahydrofolate <=> Tetrahydrofolate. Reaction R00943. No gene is listed for this step.

[Isoleucine biosynthesis, pyruvate => 2-oxobutanoate (module M00535, partly present)]
(1) Pyruvate <=> (R)-2-Methylmalate. Reaction R07399. No gene is listed for this step.
(2) (R)-2-Methylmalate <=> 2-Methylmaleate. (R)-2-Methylmalate <=> 2-Methylmaleate + H2O (R03896, EC 4.2.1.35). Catalysed by 3-isopropylmalate/(R)-2-methylmalate dehydratase large subunit: leuC; 3-isopropylmalate/(R)-2-methylmalate dehydratase small subunit: leuD.
(3) 2-Methylmaleate <=> D-erythro-3-Methylmalate. 2-Methylmaleate + H2O <=> D-erythro-3-Methylmalate (R03898, EC 4.2.1.35). Catalysed by 3-isopropylmalate/(R)-2-methylmalate dehydratase large subunit: leuC; 3-isopropylmalate/(R)-2-methylmalate dehydratase small subunit: leuD.
(4) D-erythro-3-Methylmalate <=> 2-Oxobutanoate. 2-Oxobutanoate + CO2 + NADH + H+ <=> D-erythro-3-Methylmalate + NAD+ (R00994, EC 1.1.1.85). Catalysed by 3-isopropylmalate dehydrogenase: leuB.

[Thiamine salvage pathway, HMP/HET => TMP (module M00899, partly present)]
(1) 5-(2-Hydroxyethyl)-4-methylthiazole <=> 4-Methyl-5-(2-phosphooxyethyl)thiazole. Reaction R04448. No gene is listed for this step.
(2) New starting compound: 4-Amino-5-hydroxymethyl-2-methylpyrimidine <=> 4-Amino-2-methyl-5-(phosphooxymethyl)pyrimidine. ATP + 4-Amino-5-hydroxymethyl-2-methylpyrimidine <=> ADP + 4-Amino-2-methyl-5-(phosphooxymethyl)pyrimidine (R03471, EC 2.7.1.49). Catalysed by hydroxymethylpyrimidine/phosphomethylpyrimidine kinase: BV82_4911.
(3) 4-Amino-2-methyl-5-(phosphooxymethyl)pyrimidine <=> 4-Amino-5-hydroxymethyl-2-methylpyrimidine diphosphate. Reaction R04509 (BV82_4911), as in step 7 of module M00895.
(4) 4-Amino-5-hydroxymethyl-2-methylpyrimidine diphosphate + 4-Methyl-5-(2-phosphooxyethyl)thiazole <=> Thiamin monophosphate. 4-Amino-5-hydroxymethyl-2-methylpyrimidine diphosphate + 4-Methyl-5-(2-phosphooxyethyl)thiazole <=> Diphosphate + Thiamin monophosphate (R03223, EC 2.5.1.3). Catalysed by thiamine-phosphate pyrophosphorylase: BV82_4912.

[Polyamine biosynthesis, arginine => agmatine => putrescine => spermidine (module M00133, partly present)]
(1) L-Arginine <=> Agmatine. L-Arginine <=> Agmatine + CO2 (R00566, EC 4.1.1.19). Catalysed by arginine decarboxylase: BV82_1116; arginine decarboxylase: speA (BV82_2875).
(2) Agmatine <=> Putrescine. Agmatine + H2O <=> Putrescine + Urea (R01157, EC 3.5.3.11). Catalysed by agmatinase: speB (BV82_1184).
(3) New starting compound: S-Adenosyl-L-methionine <=> S-Adenosylmethioninamine. Reaction R00178. No gene is listed for this step.
(4) S-Adenosylmethioninamine + Putrescine <=> Spermidine. Reaction R01920. No gene is listed for this step.

[GABA biosynthesis, eukaryotes, putrescine => GABA (module M00135, partly present)]
(1) Putrescine <=> N-Acetylputrescine. Reaction R01156. No gene is listed for this step.
(2) N-Acetylputrescine <=> N4-Acetylaminobutanal. N-Acetylputrescine + H2O + Oxygen <=> N4-Acetylaminobutanal + Ammonia + Hydrogen peroxide (R04025, EC 1.4.3.4). Catalysed by monoamine oxidase: BV82_2682.
(3) N4-Acetylaminobutanal <=> 4-Acetamidobutanoate. N4-Acetylaminobutanal + NAD+ + H2O <=> 4-Acetamidobutanoate + NADH + H+ (R05050, EC 1.2.1.3). Catalysed by aldehyde dehydrogenase (NAD+): BV82_5128.
(4) 4-Acetamidobutanoate <=> 4-Aminobutanoate. Reaction R01987. No gene is listed for this step.

[Acylglycerol degradation (module M00098, partly present)]
(1) Triacylglycerol <=> 1,2-Diacyl-sn-glycerol. Triacylglycerol + H2O <=> 1,2-Diacyl-sn-glycerol + Fatty acid (R02250, EC 3.1.1.3). Catalysed by triacylglycerol lipase: BV82_2813.
(2) 1,2-Diacyl-sn-glycerol <=> 1-Acylglycerol. 1,2-Diacyl-sn-glycerol + H2O <=> 1-Acylglycerol + Fatty acid (R02687, EC 3.1.1.3). Catalysed by triacylglycerol lipase: BV82_2813.
(3) 1-Acylglycerol <=> Glycerol. Reaction R01351. No gene is listed for this step.

[Glycogen degradation, glycogen => glucose-6P (module M00855, partly present)]
(1) Starch <=> D-Glucose 1-phosphate. Starch + Orthophosphate <=> Amylose + D-Glucose 1-phosphate (R02111, EC 2.4.1.1). Catalysed by glycogen phosphorylase: BV82_2623; 4-alpha-glucanotransferase: malQ (BV82_2116).
(2) D-Glucose 1-phosphate <=> D-Glucose 6-phosphate (R08639, EC 5.4.2.2). Catalysed by phosphoglucomutase: BV82_5030; phosphomannomutase / phosphoglucomutase: BV82_2172.

[GDP-DDmanHep biosynthesis, sedoheptulose-7P => GDP-DDmanHep (module M01028, partly present)]
(1) Sedoheptulose 7-phosphate <=> D-glycero-alpha-D-manno-Heptose 7-phosphate (R09769, EC 5.3.1.28). Catalysed by D-sedoheptulose 7-phosphate isomerase: BV82_4649.
(2) D-glycero-alpha-D-manno-Heptose 7-phosphate <=> D-glycero-alpha-D-manno-Heptose 1,7-bisphosphate. Reaction R09770. No gene is listed for this step.
(3) D-glycero-alpha-D-manno-Heptose 1,7-bisphosphate <=> D-glycero-alpha-D-manno-Heptose 1-phosphate. D-glycero-alpha-D-manno-Heptose 1,7-bisphosphate + H2O <=> D-glycero-alpha-D-manno-Heptose 1-phosphate + Orthophosphate (R09771, EC 3.1.3.83). Catalysed by D-glycero-D-manno-heptose 1,7-bisphosphate phosphatase: gmhB.
(4) D-glycero-alpha-D-manno-Heptose 1-phosphate <=> GDP-D-glycero-alpha-D-manno-heptose. Reaction R09772. No gene is listed for this step.

[Dimethylsulfoniopropionate (DMSP) degradation, demethylation pathway, DMSP => methanethiol (module M00990, partly present)]
(1) S,S-Dimethyl-beta-propiothetin <=> 3-(Methylthio)propanoate. Reaction R10333. No gene is listed for this step.
(2) 3-(Methylthio)propanoate <=> 3-(Methylthio)propanoyl-CoA. ATP + 3-(Methylthio)propanoate + CoA <=> AMP + Diphosphate + 3-(Methylthio)propanoyl-CoA (R10820, EC 6.2.1.44). Catalysed by 3-(methylthio)propionyl---CoA ligase: BV82_1171.
(3) 3-(Methylthio)propanoyl-CoA <=> 3-(Methylthio)acryloyl-CoA. 3-(Methylthio)propanoyl-CoA + Acceptor <=> 3-(Methylthio)acryloyl-CoA + Reduced acceptor (R11130, EC 1.3.99.41). Catalysed by 3-(methylsulfanyl)propanoyl-CoA dehydrogenase: BV82_1170, BV82_1873, BV82_1875, BV82_2942.
(4) 3-(Methylthio)acryloyl-CoA <=> Methanethiol + Acetaldehyde. Reaction R10936. No gene is listed for this step.

[Zeaxanthin biosynthesis, lycopene => beta-carotene => zeaxanthin (module M01045, partly present)]
(1) Lycopene <=> gamma-Carotene. Reaction R05341. No gene is listed for this step.
(2) gamma-Carotene <=> beta-Carotene. Reaction R03824. No gene is listed for this step.
(3) beta-Carotene => beta-Cryptoxanthin. beta-Carotene + 2 Reduced ferredoxin + H+ + Oxygen <=> beta-Cryptoxanthin + 2 Oxidized ferredoxin + H2O (R07558, EC 1.14.15.24). Catalysed by beta-carotene 3-hydroxylase: BV82_2968.
(4) beta-Cryptoxanthin => Zeaxanthin. beta-Cryptoxanthin + 2 Reduced ferredoxin + H+ + Oxygen <=> Zeaxanthin + 2 Oxidized ferredoxin + H2O (R07559, EC 1.14.15.24). Catalysed by beta-carotene 3-hydroxylase: BV82_2968.

[Further reactions]
  3-Oxopropanoate <=> 3-Hydroxypropanoate. 3-Hydroxypropanoate + NADP+ <=> 3-Oxopropanoate + NADPH + H+ (R09289, EC 1.1.1.-). Catalysed by 3-hydroxy acid dehydrogenase / malonic semialdehyde reductase: BV82_5018.
  3-Hydroxypropionyl-CoA <=> Propenoyl-CoA. 3-Hydroxypropionyl-CoA <=> Propenoyl-CoA + H2O (R03045, EC 4.2.1.17). Catalysed by enoyl-CoA hydratase: BV82_1127, BV82_5061; 3-hydroxyacyl-CoA dehydrogenase / enoyl-CoA hydratase / 3-hydroxybutyryl-CoA epimerase / enoyl-CoA isomerase: fadB.
  (S)-Methylmalonyl-CoA <=> (R)-Methylmalonyl-CoA. (R)-Methylmalonyl-CoA <=> (S)-Methylmalonyl-CoA (R02765, EC 5.1.99.1). Catalysed by methylmalonyl-CoA/ethylmalonyl-CoA epimerase: BV82_0833.
  2-Hydroxymuconate <=> gamma-Oxalocrotonate (R03966, EC 5.3.2.6). Catalysed by 4-oxalocrotonate tautomerase: BV82_3533.
  2-Hydroxy-5-methyl-cis,cis-muconate <=> 2-Oxo-5-methyl-cis-muconate (R05389, EC 5.3.2.6). Catalysed by 4-oxalocrotonate tautomerase: BV82_3533.
  3-Oxo-OPC8-CoA <=> OPC6-CoA. OPC6-CoA + Acetyl-CoA <=> CoA + 3-Oxo-OPC8-CoA (R07891, EC 2.3.1.16). Catalysed by acetyl-CoA acyltransferase: fadA.
  3-Oxo-OPC6-CoA <=> OPC4-CoA. OPC4-CoA + Acetyl-CoA <=> CoA + 3-Oxo-OPC6-CoA (R07895, EC 2.3.1.16). Catalysed by acetyl-CoA acyltransferase: fadA.
  3-Oxo-OPC4-CoA <=> (+)-7-Isojasmonic acid CoA. (+)-7-Isojasmonic acid CoA + Acetyl-CoA <=> CoA + 3-Oxo-OPC4-CoA (R07899, EC 2.3.1.16). Catalysed by acetyl-CoA acyltransferase: fadA.
  (R)-3-Hydroxybutanoyl-CoA <=> Crotonoyl-CoA. (R)-3-Hydroxybutanoyl-CoA <=> Crotonoyl-CoA + H2O (R03027, EC 4.2.1.55). Catalysed by 3-hydroxybutyryl-CoA dehydratase: BV82_0719.
  (2S)-Ethylmalonyl-CoA <=> (2R)-Ethylmalonyl-CoA (R09979, EC 5.1.99.1). Catalysed by methylmalonyl-CoA/ethylmalonyl-CoA epimerase: BV82_0833.
  2-Oxoglutarate <=> L-Glutamate. L-Glutamate + NADP+ + H2O <=> 2-Oxoglutarate + Ammonia + NADPH + H+ (R00248, EC 1.4.1.13, 1.4.1.4). Catalysed by glutamate dehydrogenase (NADP+): gdhA (BV82_0069); glutamate synthase (NADPH) large chain: gltB (BV82_2568); glutamate synthase (NADPH) small chain: BV82_2569.
  D-Erythrose 4-phosphate + Glycerone phosphate <=> Sedoheptulose 1,7-bisphosphate. Sedoheptulose 1,7-bisphosphate <=> Glycerone phosphate + D-Erythrose 4-phosphate (R01829, EC 4.1.2.13). Catalysed by fructose-bisphosphate aldolase, class II: fba.
  5'-Methylthioadenosine <=> S-Methyl-5-thio-D-ribose 1-phosphate. 5'-Methylthioadenosine + Orthophosphate <=> Adenine + S-Methyl-5-thio-D-ribose 1-phosphate (R01402, EC 2.4.2.28). Catalysed by purine-nucleoside/S-methyl-5'-thioadenosine phosphorylase / adenosine deaminase: pgeF.
  S-Methyl-5-thio-D-ribose 1-phosphate <=> S-Methyl-5-thio-D-ribulose 1-phosphate (R04420, EC 5.3.1.23). Catalysed by methylthioribose-1-phosphate isomerase: mtnA (BV82_4181).
  1,2-Dihydroxy-5-(methylthio)pent-1-en-3-one <=> 4-Methylthio-2-oxobutanoic acid. 1,2-Dihydroxy-5-(methylthio)pent-1-en-3-one + Oxygen <=> 4-Methylthio-2-oxobutanoic acid + Formate (R07364, EC 1.13.11.54). Catalysed by 1,2-dihydroxy-3-keto-5-methylthiopentene dioxygenase: BV82_4142.
  4-Methylthio-2-oxobutanoic acid <=> L-Methionine. 4-Methylthio-2-oxobutanoic acid + L-Glutamate <=> L-Methionine + 2-Oxoglutarate (R07396, EC 2.6.1.57). Catalysed by aromatic-amino-acid transaminase: BV82_3162, BV82_4042.
  trans-Anhydromevalonate 5-phosphate <=> Isopentenyl phosphate. trans-Anhydromevalonate 5-phosphate <=> Isopentenyl phosphate + CO2 (R12895, EC 4.1.1.126). Catalysed by flavin prenyltransferase: ubiX.
  Phosphoenolpyruvate <=> Pyruvate. ATP + Pyruvate <=> ADP + Phosphoenolpyruvate (R00200, EC 2.7.1.40). Catalysed by pyruvate kinase: pyk (BV82_0947), pyk (BV82_4578).
  1,4-Dihydroxy-2-naphthoyl-CoA <=> 1,4-Dihydroxy-2-naphthoate. 1,4-Dihydroxy-2-naphthoyl-CoA + H2O <=> 1,4-Dihydroxy-2-naphthoate + CoA (R07262, EC 3.1.2.28). Catalysed by 1,4-dihydroxy-2-naphthoyl-CoA hydrolase: BV82_1063.
  2-Phosphoglycolate <=> Glycolate. 2-Phosphoglycolate + H2O <=> Glycolate + Orthophosphate (R01334, EC 3.1.3.18). Catalysed by phosphoglycolate phosphatase: BV82_0209, BV82_1924, BV82_2336, BV82_4063.
  Glycolate + Oxygen <=> Glyoxylate + Hydrogen peroxide (R00475, EC 1.1.3.15). Catalysed by glycolate dehydrogenase FAD-linked subunit: glcD (BV82_3664); glycolate dehydrogenase FAD-binding subunit: glcE (BV82_3665); glycolate dehydrogenase iron-sulfur subunit: glcF (BV82_3666).
  Hydroxypyruvate <=> D-Glycerate. D-Glycerate + NADP+ <=> Hydroxypyruvate + NADPH + H+ (R01392, EC 1.1.1.79, 1.1.1.81). Catalysed by glyoxylate/hydroxypyruvate/2-ketogluconate reductase: BV82_4725.
  Uridine <=> alpha-D-Ribose 1-phosphate. Uridine + Orthophosphate <=> Uracil + alpha-D-Ribose 1-phosphate (R01876, EC 2.4.2.2). Catalysed by purine/pyrimidine-nucleoside phosphorylase: BV82_1004.
  D-Ribulose 1-phosphate <=> Glycerone phosphate. D-Ribulose 1-phosphate <=> Glycerone phosphate + Glycolaldehyde (R12696, EC 4.1.2.17). Catalysed by L-fuculose-phosphate aldolase: BV82_3189.
  Demethylmenaquinol <=> Menaquinol. Demethylmenaquinol + S-Adenosyl-L-methionine <=> Menaquinol + S-Adenosyl-L-homocysteine (R09736, EC 2.1.1.163). Catalysed by demethylmenaquinone methyltransferase / 2-methoxy-6-polyprenyl-1,4-benzoquinol methylase: ubiE.
  3,4-Dihydroxy-L-phenylalanine <=> 4,5-seco-Dopa. 3,4-Dihydroxy-L-phenylalanine + Oxygen <=> 4,5-seco-Dopa (R08836, EC 1.13.11.-). Catalysed by 4,5-DOPA dioxygenase extradiol: BV82_4096.
  Coproporphyrin III <=> Fe-coproporphyrin III. Fe-coproporphyrin III + 2 H+ <=> Coproporphyrin III + Fe2+ (R11329, EC 4.99.1.9). Catalysed by protoporphyrin/coproporphyrin ferrochelatase: hemH.
  Oxaloacetate <=> L-Aspartate. L-Aspartate + 2-Oxoglutarate <=> Oxaloacetate + L-Glutamate (R00355, EC 2.6.1.1). Catalysed by aspartate aminotransferase: BV82_0795.
  Pyruvate <=> L-Alanine. L-Alanine + 2-Oxoglutarate <=> Pyruvate + L-Glutamate (R00258, EC 2.6.1.2). Catalysed by alanine-synthesizing transaminase: BV82_4093.
  N-Acetyl-L-citrulline <=> L-Citrulline. N-Acetyl-L-citrulline + H2O <=> Acetate + L-Citrulline (R09107, EC 3.5.1.16). Catalysed by acetylornithine deacetylase: argE.
  Anthraniloyl-CoA <=> 2-Methylquinolin-4-ol. Anthraniloyl-CoA + 2 Malonyl-CoA <=> 2-Methylquinolin-4-ol + 3 CO2 + 3 CoA (R12049, EC 2.3.1.-). Catalysed by acyl carrier protein: BV82_2592, BV82_2593, acpP (BV82_4055).
  Indoleglycerol phosphate <=> Indole. Indoleglycerol phosphate <=> Indole + D-Glyceraldehyde 3-phosphate (R02340, EC 4.2.1.20). Catalysed by tryptophan synthase alpha chain: trpA; tryptophan synthase beta chain: trpB.
  Acetyl phosphate <=> Acetyl-CoA. Acetyl-CoA + Orthophosphate <=> CoA + Acetyl phosphate (R00230, EC 2.3.1.8). Catalysed by phosphate acetyltransferase: pta (BV82_0161).
  Acetate <=> Acetyl-CoA. ATP + Acetate + CoA <=> AMP + Diphosphate + Acetyl-CoA (R00235, EC 6.2.1.1). Catalysed by acetyl-CoA synthetase: acs (BV82_0800), BV82_1123, acs (BV82_4838).
  5,10-Methylenetetrahydrofolate <=> 5-Methyltetrahydrofolate. 5-Methyltetrahydrofolate + NAD+ <=> 5,10-Methylenetetrahydrofolate + NADH + H+ (R07168, EC 1.5.1.54). Catalysed by methylenetetrahydrofolate reductase (NADH): metF (BV82_2688).
  L-4-Hydroxyphenylglycine + L-Arginine + L-Serine <=> Nocardicin G. 5 ATP + 3 L-4-Hydroxyphenylglycine + L-Arginine + L-Serine + H2O <=> 5 AMP + 5 Diphosphate + Nocardicin G + L-4-Hydroxyphenylglycyl-L-arginine (R10880). Catalysed by MbtH protein: BV82_3770.
  D-Glyceraldehyde 3-phosphate <=> 3-Phospho-D-glycerate. D-Glyceraldehyde 3-phosphate + NADP+ + H2O <=> 3-Phospho-D-glycerate + NADPH + H+ (R01058, EC 1.2.1.9). Catalysed by glyceraldehyde-3-phosphate dehydrogenase (NADP+): BV82_5081.
  Thiamin monophosphate <=> Thiamine. Thiamin monophosphate + H2O <=> Thiamine + Orthophosphate (R02135, EC 3.1.3.100). Catalysed by ribosome biogenesis GTPase / thiamine phosphate phosphatase: rsgA (BV82_2764).
  L-Tryptophan <=> Tryptamine. L-Tryptophan <=> Tryptamine + CO2 (R00685, EC 4.1.1.105, 4.1.1.28). Catalysed by aromatic-L-amino-acid/L-tryptophan decarboxylase: BV82_1422.
  2-trans,6-trans-Farnesal <=> Farnesoic acid. 2-trans,6-trans-Farnesal + NAD+ + H2O <=> Farnesoic acid + NADH + H+ (R08146, EC 1.2.1.3). Catalysed by aldehyde dehydrogenase (NAD+): BV82_5128.
  L-Threonine <=> 2-Oxobutanoate. L-Threonine <=> 2-Oxobutanoate + Ammonia (R00996, EC 4.3.1.19). Catalysed by threonine dehydratase: BV82_0712, ilvA; L-serine/L-threonine ammonia-lyase: BV82_2966.
  7,8-Dihydroneopterin 3'-triphosphate <=> 6-Pyruvoyltetrahydropterin. 7,8-Dihydroneopterin 3'-triphosphate <=> 6-Pyruvoyltetrahydropterin + Triphosphate (R04286, EC 4.2.3.12). Catalysed by 6-pyruvoyltetrahydropterin/6-carboxytetrahydropterin synthase: queD.
  L-Tyrosine <=> Tyramine. L-Tyrosine <=> Tyramine + CO2 (R00736, EC 4.1.1.28). Catalysed by aromatic-L-amino-acid/L-tryptophan decarboxylase: BV82_1422.
